A KEGG organism pathway
Organism: Bacillus sp. FCW2 (Prokaryotes > Bacteria > Bacilli > Bacillus)
The steps and any description are KEGG's general ones. This genome's genes are matched to them by orthology.
Only part of this genome's gene assignments is listed here.

Reaction sequence 1 (genes listed for only part of it):
Step 1: L-Methionine => S-Adenosyl-L-methionine. Orthophosphate + Diphosphate + S-Adenosyl-L-methionine <=> ATP + L-Methionine + H2O (R00177, EC 2.5.1.6). Catalysed by S-adenosylmethionine synthetase: metK (K3G25_03620).
Step 2: S-Adenosyl-L-methionine => S-Adenosylmethioninamine. S-Adenosyl-L-methionine + H+ <=> S-Adenosylmethioninamine + CO2 (R00178, EC 4.1.1.50). Catalysed by S-adenosylmethionine decarboxylase: speD (K3G25_04360).
Step 3: S-Adenosylmethioninamine => 5'-Methylthioadenosine. S-Adenosylmethioninamine + Putrescine <=> 5'-Methylthioadenosine + Spermidine (R01920, EC 2.5.1.16). Catalysed by spermidine synthase: speE (K3G25_12945).
Step 4: 5'-Methylthioadenosine => 5-Methylthio-D-ribose. 5'-Methylthioadenosine + H2O <=> Adenine + 5-Methylthio-D-ribose (R01401, EC 3.2.2.9). Catalysed by adenosylhomocysteine nucleosidase: mtnN (K3G25_05235).
Step 5: 5-Methylthio-D-ribose => S-Methyl-5-thio-D-ribose 1-phosphate. ATP + 5-Methylthio-D-ribose <=> ADP + S-Methyl-5-thio-D-ribose 1-phosphate (R04143, EC 2.7.1.100). Catalysed by 5-methylthioribose kinase: mtnK (K3G25_02475).
* Alternative to steps 4-5: 5'-Methylthioadenosine => S-Methyl-5-thio-D-ribose 1-phosphate. 5'-Methylthioadenosine + Orthophosphate <=> Adenine + S-Methyl-5-thio-D-ribose 1-phosphate (R01402, EC 2.4.2.28). Catalysed by purine-nucleoside/S-methyl-5'-thioadenosine phosphorylase / adenosine deaminase: pgeF (K3G25_10145).
Step 6: S-Methyl-5-thio-D-ribose 1-phosphate <=> S-Methyl-5-thio-D-ribulose 1-phosphate (R04420, EC 5.3.1.23). Catalysed by methylthioribose-1-phosphate isomerase: mtnA (K3G25_02470).
Step 7: S-Methyl-5-thio-D-ribulose 1-phosphate => 2,3-Diketo-5-methylthiopentyl-1-phosphate. Reaction R07392.
Step 8: 2,3-Diketo-5-methylthiopentyl-1-phosphate <=> 2-Hydroxy-3-keto-5-methylthiopentenyl-1-phosphate (R07393, EC 5.3.2.5). Catalysed by 2,3-diketo-5-methylthiopentyl-1-phosphate enolase: mtnW (K3G25_02490).
Step 9: 2-Hydroxy-3-keto-5-methylthiopentenyl-1-phosphate => 1,2-Dihydroxy-5-(methylthio)pent-1-en-3-one. 2-Hydroxy-3-keto-5-methylthiopentenyl-1-phosphate + H2O <=> 1,2-Dihydroxy-5-(methylthio)pent-1-en-3-one + Orthophosphate (R07394, EC 3.1.3.87). Catalysed by 2-hydroxy-3-keto-5-methylthiopentenyl-1-phosphate phosphatase: mtnX (K3G25_02495).
Step 10: 1,2-Dihydroxy-5-(methylthio)pent-1-en-3-one => 4-Methylthio-2-oxobutanoic acid. Reaction R07364.
Step 11: 4-Methylthio-2-oxobutanoic acid => L-Methionine. Reaction R07396 or R12507.

Reaction sequence 2:
Step 1: L-Serine <=> O-Acetyl-L-serine. L-Serine + Acetyl-CoA <=> O-Acetyl-L-serine + CoA (R00586, EC 2.3.1.30). Catalysed by serine O-acetyltransferase: cysE (K3G25_19290).
Step 2: O-Acetyl-L-serine + Hydrogen sulfide => L-Cysteine. O-Acetyl-L-serine + Hydrogen sulfide <=> L-Cysteine + Acetate (R00897, EC 2.5.1.47). Catalysed by cysteine synthase: cysK (K3G25_03845), cysK (K3G25_19895).

Reaction sequence 3 (genes listed for only part of it):
Step 1: L-Aspartate => 4-Phospho-L-aspartate. Reaction R00480.
Step 2: 4-Phospho-L-aspartate => L-Aspartate 4-semialdehyde. L-Aspartate 4-semialdehyde + Orthophosphate + NADP+ <=> 4-Phospho-L-aspartate + NADPH + H+ (R02291, EC 1.2.1.11). Catalysed by aspartate-semialdehyde dehydrogenase: asd (K3G25_09445).
Step 3: L-Aspartate 4-semialdehyde <=> L-Homoserine. Reaction R01773 or R01775.
Step 4: L-Homoserine <=> O-Succinyl-L-homoserine. Succinyl-CoA + L-Homoserine <=> CoA + O-Succinyl-L-homoserine (R01777, EC 2.3.1.46). Catalysed by homoserine O-succinyltransferase/O-acetyltransferase: metA (K3G25_08390).
Step 5: O-Succinyl-L-homoserine => L-Cystathionine. Reaction R03260.
Step 6: From the product of step 3: L-Homoserine => O-Phospho-L-homoserine. ATP + L-Homoserine <=> ADP + O-Phospho-L-homoserine (R01771, EC 2.7.1.39). Catalysed by homoserine kinase: thrB (K3G25_14040).
Step 7: O-Phospho-L-homoserine => L-Cystathionine. Reaction R13363.
Step 8: L-Cystathionine => L-Homocysteine. L-Cystathionine + H2O <=> L-Homocysteine + Ammonia + Pyruvate (R01286, EC 4.4.1.13). Catalysed by cysteine-S-conjugate beta-lyase: metC (K3G25_01560).
Step 9: L-Homocysteine => L-Methionine. 5-Methyltetrahydropteroyltri-L-glutamate + L-Homocysteine <=> Tetrahydropteroyltri-L-glutamate + L-Methionine (R04405, EC 2.1.1.14). Catalysed by 5-methyltetrahydropteroyltriglutamate--homocysteine methyltransferase: metE (K3G25_02320).

Further reactions:
* S-Adenosyl-L-homocysteine => S-Ribosyl-L-homocysteine. S-Adenosyl-L-homocysteine + H2O <=> S-Ribosyl-L-homocysteine + Adenine (R00194, EC 3.2.2.9). Catalysed by adenosylhomocysteine nucleosidase: mtnN.
* L-Homocysteine => L-Methionine. S-Methyl-L-methionine + L-Homocysteine <=> 2 L-Methionine (R11063, EC 2.1.1.10). Catalysed by homocysteine S-methyltransferase: mmuM (K3G25_15060).
* L-Homoserine => O-Acetyl-L-homoserine. Acetyl-CoA + L-Homoserine <=> CoA + O-Acetyl-L-homoserine (R01776, EC 2.3.1.31). Catalysed by homoserine O-succinyltransferase/O-acetyltransferase: metA.
* L-Cysteine <=> Pyruvate. L-Cysteine + H2O <=> Hydrogen sulfide + Pyruvate + Ammonia (R00782, EC 4.4.1.13). Catalysed by cysteine-S-conjugate beta-lyase: metC.
* 3-Sulfino-L-alanine => 3-Sulfinylpyruvate. 3-Sulfino-L-alanine + 2-Oxoglutarate <=> 3-Sulfinylpyruvate + L-Glutamate (R02619, EC 2.6.1.1). Catalysed by aspartate aminotransferase: K3G25_07215.
* L-Cysteine <=> Mercaptopyruvate. L-Cysteine + 2-Oxoglutarate <=> Mercaptopyruvate + Glutamate (R00896, EC 2.6.1.1). Catalysed by aspartate aminotransferase: K3G25_07215.
* L-Cysteate <=> 3-Sulfopyruvate. L-Cysteate + 2-Oxoglutarate <=> 3-Sulfopyruvate + L-Glutamate (R02433, EC 2.6.1.1). Catalysed by aspartate aminotransferase: K3G25_07215.
* L-Cystine => Thiocysteine. L-Cystine + H2O <=> Pyruvate + Ammonia + Thiocysteine (R02408, EC 4.4.1.13). Catalysed by cysteine-S-conjugate beta-lyase: metC.
* L-Serine => Dehydroalanine. L-Serine <=> Dehydroalanine + H2O (R00590, EC 4.3.1.17). Catalysed by L-serine dehydratase: sdaAA (K3G25_09895), sdaAB (K3G25_09900).
* O-Phospho-L-serine <=> 3-Phosphonooxypyruvate. O-Phospho-L-serine + 2-Oxoglutarate <=> 3-Phosphonooxypyruvate + L-Glutamate (R04173, EC 2.6.1.52). Catalysed by phosphoserine aminotransferase: serC (K3G25_00705).
* 3-Phosphonooxypyruvate <=> 3-Phospho-D-glycerate. 3-Phospho-D-glycerate + NAD+ <=> 3-Phosphonooxypyruvate + NADH + H+ (R01513, EC 1.1.1.95). Catalysed by D-3-phosphoglycerate dehydrogenase / 2-oxoglutarate reductase: serA (K3G25_06865).
* O-Phospho-L-serine => L-Cysteine. O-Phospho-L-serine + Hydrogen sulfide <=> L-Cysteine + Orthophosphate (R07274, EC 2.5.1.47). Catalysed by cysteine synthase: cysK.
* (2R)-3-Sulfolactate <=> 3-Sulfopyruvate. (2R)-3-Sulfolactate + NAD+ <=> 3-Sulfopyruvate + NADH + H+ (R07136, EC 1.1.1.37). Catalysed by malate dehydrogenase: mdh (K3G25_04305).

Name of this pathway: Cysteine and methionine metabolism - Bacillus sp. FCW2
KEGG pathway bafc00270
Class: Metabolism > Amino acid metabolism

Cysteine and methionine are sulfur-containing amino acids. Cysteine is synthesized from serine through different pathways in different organism groups. In bacteria and plants, cysteine is converted from serine (via acetylserine) by transfer of hydrogen sulfide. In animals, methionine-derived homocysteine is used as sulfur source and its condensation product with serine (cystathionine) is converted to cysteine. Cysteine is metabolized to pyruvate in multiple routes. Methionine is an essential amino acid, which animals cannot synthesize. In bacteria and plants, methionine is synthesized from aspartate. S-Adenosylmethionine (SAM), synthesized from methionine and ATP, is a methyl group donor in many important transfer reactions including DNA methylation for regulation of gene expression. SAM may also be used to regenerate methionine in the methionine salvage pathway.

Modules complete in this genome:
* Cysteine biosynthesis, serine => cysteine (M00021)
* Methionine salvage pathway (M00034)
